C2R02 (sirno/niche_expansion_data): Alanine and Aspartate Metabolism
Organism: an organism or community that the file does not name
10 reactions and 13 genes.
The model file names no subsystems; reactions are grouped by the subsystem or pathway that their identifiers have in BiGG, VMH, KEGG or MetaCyc, so a group may be only a fragment of its pathway.

- L-Alanine ⇌ D-Alanine in the cytosol. Alanine racemase (EC 5.1.1.1), encoded by SEED_fig_6666666_304726_peg_2107.
- 2-Oxoglutarate + L-Alanine ⇌ L-Glutamate + Pyruvate in the cytosol. L-alanine transaminase (EC 2.6.1.2), encoded by SEED_fig_6666666_304726_peg_2836.
- 2-Oxoglutarate + L-Aspartate ⇌ L-Glutamate + Oxaloacetate in the cytosol. Aspartate transaminase (EC 2.6.1.1), encoded by SEED_fig_6666666_304726_peg_2836 or SEED_fig_6666666_304726_peg_302 or SEED_fig_6666666_304726_peg_3646 or SEED_fig_6666666_304726_peg_4121.
- L-Alanine + Oxaloacetate ⇌ L-Aspartate + Pyruvate in the cytosol. E L-alanine-alpha-keto acid aminotransferase (EC 2.6.1.12), encoded by SEED_fig_6666666_304726_peg_4724.
- L-Aspartate + ATP + L-Glutamine + H2O → AMP + L-Asparagine + L-Glutamate + H+ + Diphosphate in the cytosol. Asparagine synthase (glutamine-hydrolysing) (EC 6.3.5.4), encoded by SEED_fig_6666666_304726_peg_2582 or SEED_fig_6666666_304726_peg_4535.
- L-Asparagine + H2O → L-Aspartate + Ammonium in the cytosol. L-asparaginase (EC 3.5.1.38), encoded by SEED_fig_6666666_304726_peg_2548 or SEED_fig_6666666_304726_peg_4343.
- L-Aspartate + ATP + Ammonium → AMP + L-Asparagine + H+ + Diphosphate in the cytosol. Asparagine synthetase (EC 6.3.1.1), encoded by SEED_fig_6666666_304726_peg_1168.
- L-Aspartate → Fumarate + Ammonium in the cytosol. L-aspartase (EC 4.3.1.1), encoded by SEED_fig_6666666_304726_peg_867.
- 4-Phospho-L-aspartate + H+ + NADPH → L-Aspartate 4-semialdehyde + NADP+ + Phosphate in the cytosol. Aspartate semialdehyde dehydrogenase  irreversible (EC 1.2.1.11), encoded by SEED_fig_6666666_304726_peg_1606.
- L-Asparagine + H2O → L-Aspartate + Ammonium in the periplasm. L-asparaginase (EC 3.5.1.38), encoded by SEED_fig_6666666_304726_peg_2548.